NAD Metabolism in an organism or community that the file does not name
Subsystem of ST32125_grampos_2022gapclosed (jeremymchacon/comets_protocols), a genome-scale metabolic model of an organism or community that the file does not name. It holds 5 reactions and 2 genes.
The model file names no subsystems; reactions are grouped by the subsystem or pathway that their identifiers have in BiGG, VMH, KEGG or MetaCyc, so a group may be only a fragment of its pathway.

reaction | equation | compartment | EC | gene rule | PMID
NADS2: Nicotinate-mononucleotide adenylyltransferase | ATP + Deamino-NAD+ + L-Glutamine + H2O → AMP + L-Glutamate + H+ + NAD+ + Diphosphate | cytosol | 6.3.5.1 | ST2767724893 | -
NMNHYD: Nicotinamide ribonucleotide phosphohydrolase | H2O + NMN → Phosphate + N Ribosylnicotinamide C11H15N2O5 | cytosol | 3.1.3.5 | ST2767729587 | -
PNP: Purine nucleoside phosphorylase | Phosphate + N Ribosylnicotinamide C11H15N2O5 ⇌ H+ + Nicotinamide + Alpha-D-Ribose 1-phosphate | cytosol | 2.4.2.1 | - | -
NICRNS: Nicotinate D-ribonucleotide synthase (ATP) | ATP + Nicotinate D-ribonucleoside → ADP + H+ + Nicotinate D-ribonucleotide | cytosol | 2.7.1.173 | ST2767729587 | -
NT5C: 5'-nucleotidase | H2O + Nicotinate D-ribonucleotide → Phosphate + Nicotinate D-ribonucleoside | cytosol | 3.1.3.5 | - | -

Genes: ST2767724893, ST2767729587